Porphyrin and chlorophyll metabolism in Lacticaseibacillus rhamnosus
Subsystem of 47715.1833 (emmamglass/ProbioticsAndWomensHealth), a genome-scale metabolic model of Lacticaseibacillus rhamnosus. It holds 19 reactions and 18 genes.
The model file names no subsystems; reactions are grouped by the subsystem or pathway that their identifiers have in BiGG, VMH, KEGG or MetaCyc, so a group may be only a fragment of its pathway.
Identifiers like fpra:CG447_11805 are KEGG genes, often of other species, which seem to stand in for this genome's matching genes.

reaction | equation | compartment | EC | gene rule | PMID
rxn07587_c: S-Adenosyl-L-Methionine:Cobalt-Precorrin-5B (C1)-Methyltransferase | S-Adenosyl-L-methionine + Cobalt-precorrin 5B <=> S-Adenosyl-homocysteine + Cobalt-precorrin 6 + H+ | cytosol | 2.1.1.195 | fpra:CG447_11805 or fpa:FPR_29210 or pth:PTH_0951 | -
rxn38087_c: CobT | Dimethylbenzimidazole + Nicotinate ribonucleotide <=> Niacin + alpha-Ribazole 5'-phosphate + H+ | cytosol | 2.4.2.21 | bpl:BURPS1106A_1037 | -
rxn03150_c: alpha-ribazole 5-phosphate phosphatase | H2O + alpha-Ribazole 5'-phosphate => alpha-Ribazole + Phosphate | cytosol | 3.1.3.73 | thep:DYI95_010310 or lcl:LOCK919_2239 or afs:AFR_08900 | -
rxn05029_c: ATP:cobinamide Cobeta-adenosyltransferase | Cobinamide + ATP <=> Triphosphate + Adenosyl cobinamide | cytosol | 2.5.1.17 | lro:LOCK900_2255 | -
rxn03535_c: ATP:cob(I)yrinic acid-a,c-diamide Cobeta-adenosyltransferase | Cob(I)yrinate diamide + ATP <=> Adenosyl cobyrinate diamide + Triphosphate | cytosol | 2.5.1.17 | lro:LOCK900_2255 | -
rxn08194_c: Atp:Cob(I)Alamin Co-Beta-Adenosyltransferase | Cbl + ATP <=> Calomide + Triphosphate | cytosol | 2.5.1.17 | lro:LOCK900_2255 | -
rxn03540_c: adenosylcobyric acid synthase (glutamine-hydrolysing) | 4 H2O + 4 ATP + 4 L-Glutamine + Adenosyl cobyrinate diamide <=> Adenosylcobyric acid + 4 ADP + 4 Phosphate + 4 L-Glutamate + 4 H+ | cytosol | 6.3.5.10 | mru:mru_1638 | -
rxn30378_c: FCLT | Protoporphyrin + Fe2+ <=> Heme + 2 H+ | cytosol | 4.99.1.1 | lro:LOCK900_1929 | -
rxn04052_c: precorrin-8X methylmutase | Cobalt-precorrin 8 <=> Cobyrinate + H+ | cytosol | 5.4.1.2, 5.4.99.60 | gei:GEI7407_2575 | -
rxn03512_c: Precorrin 8X 11,12-methylmutase | Precorrin 8 + 3 H+ <=> Hydrogenobyrinate | cytosol | 5.4.1.2, 5.4.99.61 | gei:GEI7407_2575 | -
rxn38539_c: Magnesium-protoporphyrin IX chelatase | Mg + H2O + ATP + Protoporphyrin <=> Mg-protoporphyrin IX + ADP + Phosphate + 3 H+ | cytosol | 6.6.1.1 | mka:MK0192 | -
rxn01724_c: Bilirubin:oxygen oxidoreductase | 2 Bilirubin + O2 => 2 Biliverdin + 2 H2O | cytosol | 1.3.3.5 | pue:FV140_01735 | -
rxn37661_c: Anaerobic Cobalt Chelatase | Co2+ + Sirohydrochlorin <=> Cobalt-precorrin 2 + 2 H+ | cytosol | 4.99.1.3 | kal:KALB_1452 | -
rxn28309_c: RXN-5285 | Divinylprotochlorophyllide + NADPH + H+ <=> Divinyl chlorophyllide a + NADP | cytosol | 1.3.1.33 | syx:SynWH7803_2446 | -
rxn28310_c: 4VCR | NADP + Chlorophyllide <=> NADPH + H+ + Divinyl chlorophyllide a | cytosol | 1.3.1.75 | roh:FIU89_16900 | -
rxn32318_c: Coproporphyrinogen-Iii:S-Adenosyl-L-Methionine Oxidoreductase(Decarboxylating) | CoproporphyrinogenIII + 2 S-Adenosyl-L-methionine <=> ProtoporphyrinogenIX + 2 5'-Deoxyadenosine + 2 CO2 + 2 L-Methionine | cytosol | 1.3.98.3, 1.3.99.22 | bwh:A9C19_05950 | -
rxn04705_c: chlorophyllide-a:NADP+ oxidoreductase | NADPH + H+ + Divinylprotochlorophyllide <=> NADP + Protochlorophyllide | cytosol | 1.3.1.75 | roh:FIU89_16900 | -
rxn04160_c: Atp-Dependent Ferredoxin:Protochlorophyllide-A 7,8-Oxidoreductase | Protochlorophyllide + H2O + ATP + H+ <=> Chlorophyllide + ADP + Phosphate | cytosol | 1.18.-.-, 1.3.7.7 | sye:Syncc9902_1621 | -
rxn02716_c: Chlorophyllide-a:NADP+ 7,8-oxidoreductase | Chlorophyllide + NADP <=> Protochlorophyllide + NADPH + H+ | cytosol | 1.3.1.33 | syx:SynWH7803_2446 | -